A KEGG organism pathway
Organism: Enterococcus faecalis 7L76 (Prokaryotes > Bacteria > Bacilli > Enterococcus) (part 1 of 4)
The steps and any description are KEGG's general ones. This genome's genes are matched to them by orthology.

Reaction sequence 1:
1. Acetyl-[acyl-carrier protein] + Malonyl-[acyl-carrier protein] <=> Acetoacetyl-[acp]. Acetyl-[acyl-carrier protein] + Malonyl-[acyl-carrier protein] <=> Acetoacetyl-[acp] + CO2 + Acyl-carrier protein (R04355, EC 2.3.1.179). Catalysed by 3-oxoacyl-[acyl-carrier-protein] synthase II: ENT_19930, ENT_26480.
2. Acetoacetyl-[acp] <=> (3R)-3-Hydroxybutanoyl-[acyl-carrier protein]. (3R)-3-Hydroxybutanoyl-[acyl-carrier protein] + NADP+ <=> Acetoacetyl-[acp] + NADPH + H+ (R04533, EC 1.1.1.100). Catalysed by 3-oxoacyl-[acyl-carrier protein] reductase: ENT_11880, ENT_19940.
3. (3R)-3-Hydroxybutanoyl-[acyl-carrier protein] <=> But-2-enoyl-[acyl-carrier protein]. (3R)-3-Hydroxybutanoyl-[acyl-carrier protein] <=> But-2-enoyl-[acyl-carrier protein] + H2O (R04428, EC 4.2.1.59). Catalysed by 3-hydroxyacyl-[acyl-carrier-protein] dehydratase: ENT_19910, ENT_26470.
4. But-2-enoyl-[acyl-carrier protein] <=> Butyryl-[acp]. Butyryl-[acp] + NAD+ <=> But-2-enoyl-[acyl-carrier protein] + NADH + H+ (R04429, EC 1.3.1.9). Catalysed by enoyl-[acyl-carrier protein] reductase I: ENT_26490; enoyl-[acyl-carrier protein] reductase II: ENT_19960. Alternatively: Butyryl-[acp] + NADP+ <=> But-2-enoyl-[acyl-carrier protein] + NADPH + H+ (R04430, EC 1.3.1.10). Catalysed by enoyl-[acyl-carrier protein] reductase I: ENT_26490.
5. Butyryl-[acp] + Malonyl-[acyl-carrier protein] <=> 3-Oxohexanoyl-[acp]. Butyryl-[acp] + Malonyl-[acyl-carrier protein] <=> 3-Oxohexanoyl-[acp] + CO2 + Acyl-carrier protein (R04952, EC 2.3.1.179). Catalysed by 3-oxoacyl-[acyl-carrier-protein] synthase II: ENT_19930, ENT_26480.
6. 3-Oxohexanoyl-[acp] <=> (3R)-3-Hydroxyhexanoyl-[acyl-carrier protein]. (3R)-3-Hydroxyhexanoyl-[acyl-carrier protein] + NADP+ <=> 3-Oxohexanoyl-[acp] + NADPH + H+ (R04953, EC 1.1.1.100). Catalysed by 3-oxoacyl-[acyl-carrier protein] reductase: ENT_11880, ENT_19940.
7. (3R)-3-Hydroxyhexanoyl-[acyl-carrier protein] <=> trans-Hex-2-enoyl-[acp]. (3R)-3-Hydroxyhexanoyl-[acyl-carrier protein] <=> trans-Hex-2-enoyl-[acp] + H2O (R04954, EC 4.2.1.59). Catalysed by 3-hydroxyacyl-[acyl-carrier-protein] dehydratase: ENT_19910, ENT_26470.
8. trans-Hex-2-enoyl-[acp] <=> Hexanoyl-[acp]. Hexanoyl-[acp] + NAD+ <=> trans-Hex-2-enoyl-[acp] + NADH + H+ (R04955, EC 1.3.1.9). Catalysed by enoyl-[acyl-carrier protein] reductase I: ENT_26490; enoyl-[acyl-carrier protein] reductase II: ENT_19960. Alternatively: Hexanoyl-[acp] + NADP+ <=> trans-Hex-2-enoyl-[acp] + NADPH + H+ (R04956, EC 1.3.1.10). Catalysed by enoyl-[acyl-carrier protein] reductase I: ENT_26490.
9. Hexanoyl-[acp] + Malonyl-[acyl-carrier protein] <=> 3-Oxooctanoyl-[acp]. Hexanoyl-[acp] + Malonyl-[acyl-carrier protein] <=> 3-Oxooctanoyl-[acp] + CO2 + Acyl-carrier protein (R04957, EC 2.3.1.179). Catalysed by 3-oxoacyl-[acyl-carrier-protein] synthase II: ENT_19930, ENT_26480.
10. 3-Oxooctanoyl-[acp] <=> (3R)-3-Hydroxyoctanoyl-[acyl-carrier protein]. (3R)-3-Hydroxyoctanoyl-[acyl-carrier protein] + NADP+ <=> 3-Oxooctanoyl-[acp] + NADPH + H+ (R04536, EC 1.1.1.100). Catalysed by 3-oxoacyl-[acyl-carrier protein] reductase: ENT_11880, ENT_19940.
11. (3R)-3-Hydroxyoctanoyl-[acyl-carrier protein] <=> trans-Oct-2-enoyl-[acp]. (3R)-3-Hydroxyoctanoyl-[acyl-carrier protein] <=> trans-Oct-2-enoyl-[acp] + H2O (R04537, EC 4.2.1.59). Catalysed by 3-hydroxyacyl-[acyl-carrier-protein] dehydratase: ENT_19910, ENT_26470.
12. trans-Oct-2-enoyl-[acp] <=> Octanoyl-[acp]. Octanoyl-[acp] + NAD+ <=> trans-Oct-2-enoyl-[acp] + NADH + H+ (R04958, EC 1.3.1.9). Catalysed by enoyl-[acyl-carrier protein] reductase I: ENT_26490; enoyl-[acyl-carrier protein] reductase II: ENT_19960. Alternatively: Octanoyl-[acp] + NADP+ <=> trans-Oct-2-enoyl-[acp] + NADPH + H+ (R04959, EC 1.3.1.10). Catalysed by enoyl-[acyl-carrier protein] reductase I: ENT_26490.
13. Octanoyl-[acp] + Malonyl-[acyl-carrier protein] <=> 3-Oxodecanoyl-[acp]. Octanoyl-[acp] + Malonyl-[acyl-carrier protein] <=> 3-Oxodecanoyl-[acp] + CO2 + Acyl-carrier protein (R04960, EC 2.3.1.179). Catalysed by 3-oxoacyl-[acyl-carrier-protein] synthase II: ENT_19930, ENT_26480.
14. 3-Oxodecanoyl-[acp] <=> (3R)-3-Hydroxydecanoyl-[acyl-carrier protein]. (3R)-3-Hydroxydecanoyl-[acyl-carrier protein] + NADP+ <=> 3-Oxodecanoyl-[acp] + NADPH (R04534, EC 1.1.1.100). Catalysed by 3-oxoacyl-[acyl-carrier protein] reductase: ENT_11880, ENT_19940.
15. (3R)-3-Hydroxydecanoyl-[acyl-carrier protein] <=> trans-Dec-2-enoyl-[acp]. (3R)-3-Hydroxydecanoyl-[acyl-carrier protein] <=> trans-Dec-2-enoyl-[acp] + H2O (R04535, EC 4.2.1.59). Catalysed by 3-hydroxyacyl-[acyl-carrier-protein] dehydratase: ENT_19910, ENT_26470.
16. trans-Dec-2-enoyl-[acp] <=> Decanoyl-[acp]. Decanoyl-[acp] + NAD+ <=> trans-Dec-2-enoyl-[acp] + NADH + H+ (R04961, EC 1.3.1.9). Catalysed by enoyl-[acyl-carrier protein] reductase I: ENT_26490; enoyl-[acyl-carrier protein] reductase II: ENT_19960. Alternatively: Decanoyl-[acp] + NADP+ <=> trans-Dec-2-enoyl-[acp] + NADPH + H+ (R04962, EC 1.3.1.10). Catalysed by enoyl-[acyl-carrier protein] reductase I: ENT_26490.
17. Decanoyl-[acp] + Malonyl-[acyl-carrier protein] <=> 3-Oxododecanoyl-[acp]. Decanoyl-[acp] + Malonyl-[acyl-carrier protein] <=> 3-Oxododecanoyl-[acp] + CO2 + Acyl-carrier protein (R04963, EC 2.3.1.179). Catalysed by 3-oxoacyl-[acyl-carrier-protein] synthase II: ENT_19930, ENT_26480.
18. 3-Oxododecanoyl-[acp] <=> (3R)-3-Hydroxydodecanoyl-[acyl-carrier protein]. (3R)-3-Hydroxydodecanoyl-[acyl-carrier protein] + NADP+ <=> 3-Oxododecanoyl-[acp] + NADPH + H+ (R04964, EC 1.1.1.100). Catalysed by 3-oxoacyl-[acyl-carrier protein] reductase: ENT_11880, ENT_19940.
19. (3R)-3-Hydroxydodecanoyl-[acyl-carrier protein] <=> trans-Dodec-2-enoyl-[acp]. (3R)-3-Hydroxydodecanoyl-[acyl-carrier protein] <=> trans-Dodec-2-enoyl-[acp] + H2O (R04965, EC 4.2.1.59). Catalysed by 3-hydroxyacyl-[acyl-carrier-protein] dehydratase: ENT_19910, ENT_26470.
20. trans-Dodec-2-enoyl-[acp] <=> Dodecanoyl-[acyl-carrier protein]. Dodecanoyl-[acyl-carrier protein] + NAD+ <=> trans-Dodec-2-enoyl-[acp] + NADH + H+ (R04724, EC 1.3.1.9). Catalysed by enoyl-[acyl-carrier protein] reductase I: ENT_26490; enoyl-[acyl-carrier protein] reductase II: ENT_19960. Alternatively: Dodecanoyl-[acyl-carrier protein] + NADP+ <=> trans-Dodec-2-enoyl-[acp] + NADPH + H+ (R04725, EC 1.3.1.10). Catalysed by enoyl-[acyl-carrier protein] reductase I: ENT_26490.
21. Dodecanoyl-[acyl-carrier protein] + Malonyl-[acyl-carrier protein] <=> 3-Oxotetradecanoyl-[acp]. Dodecanoyl-[acyl-carrier protein] + Malonyl-[acyl-carrier protein] <=> 3-Oxotetradecanoyl-[acp] + CO2 + Acyl-carrier protein (R04726, EC 2.3.1.179). Catalysed by 3-oxoacyl-[acyl-carrier-protein] synthase II: ENT_19930, ENT_26480.
22. 3-Oxotetradecanoyl-[acp] <=> (3R)-3-Hydroxytetradecanoyl-[acyl-carrier protein]. (3R)-3-Hydroxytetradecanoyl-[acyl-carrier protein] + NADP+ <=> 3-Oxotetradecanoyl-[acp] + NADPH + H+ (R04566, EC 1.1.1.100). Catalysed by 3-oxoacyl-[acyl-carrier protein] reductase: ENT_11880, ENT_19940.
23. (3R)-3-Hydroxytetradecanoyl-[acyl-carrier protein] <=> trans-Tetradec-2-enoyl-[acp]. (3R)-3-Hydroxytetradecanoyl-[acyl-carrier protein] <=> trans-Tetradec-2-enoyl-[acp] + H2O (R04568, EC 4.2.1.59). Catalysed by 3-hydroxyacyl-[acyl-carrier-protein] dehydratase: ENT_19910, ENT_26470.
24. trans-Tetradec-2-enoyl-[acp] <=> Tetradecanoyl-[acp]. Tetradecanoyl-[acp] + NAD+ <=> trans-Tetradec-2-enoyl-[acp] + NADH + H+ (R04966, EC 1.3.1.9). Catalysed by enoyl-[acyl-carrier protein] reductase I: ENT_26490; enoyl-[acyl-carrier protein] reductase II: ENT_19960. Alternatively: Tetradecanoyl-[acp] + NADP+ <=> trans-Tetradec-2-enoyl-[acp] + NADPH + H+ (R04967, EC 1.3.1.10). Catalysed by enoyl-[acyl-carrier protein] reductase I: ENT_26490.
25. Tetradecanoyl-[acp] + Malonyl-[acyl-carrier protein] <=> 3-Oxohexadecanoyl-[acp]. Tetradecanoyl-[acp] + Malonyl-[acyl-carrier protein] <=> 3-Oxohexadecanoyl-[acp] + CO2 + Acyl-carrier protein (R04968, EC 2.3.1.179). Catalysed by 3-oxoacyl-[acyl-carrier-protein] synthase II: ENT_19930, ENT_26480.
26. 3-Oxohexadecanoyl-[acp] <=> (3R)-3-Hydroxypalmitoyl-[acyl-carrier protein]. (3R)-3-Hydroxypalmitoyl-[acyl-carrier protein] + NADP+ <=> 3-Oxohexadecanoyl-[acp] + NADPH + H+ (R04543, EC 1.1.1.100). Catalysed by 3-oxoacyl-[acyl-carrier protein] reductase: ENT_11880, ENT_19940.
27. (3R)-3-Hydroxypalmitoyl-[acyl-carrier protein] <=> trans-Hexadec-2-enoyl-[acp]. (3R)-3-Hydroxypalmitoyl-[acyl-carrier protein] <=> trans-Hexadec-2-enoyl-[acp] + H2O (R04544, EC 4.2.1.59). Catalysed by 3-hydroxyacyl-[acyl-carrier-protein] dehydratase: ENT_19910, ENT_26470.
28. trans-Hexadec-2-enoyl-[acp] <=> Hexadecanoyl-[acp]. Hexadecanoyl-[acp] + NAD+ <=> trans-Hexadec-2-enoyl-[acp] + NADH + H+ (R04969, EC 1.3.1.9). Catalysed by enoyl-[acyl-carrier protein] reductase I: ENT_26490; enoyl-[acyl-carrier protein] reductase II: ENT_19960. Alternatively: Hexadecanoyl-[acp] + NADP+ <=> trans-Hexadec-2-enoyl-[acp] + NADPH + H+ (R04970, EC 1.3.1.10). Catalysed by enoyl-[acyl-carrier protein] reductase I: ENT_26490.

Reaction sequence 2 (genes listed for only part of it):
1. GTP <=> Formamidopyrimidine nucleoside triphosphate. GTP + H2O <=> Formamidopyrimidine nucleoside triphosphate (R00428, EC 3.5.4.16). Catalysed by GTP cyclohydrolase IA: ENT_30090.
2. Formamidopyrimidine nucleoside triphosphate <=> 2,5-Diaminopyrimidine nucleoside triphosphate. Formamidopyrimidine nucleoside triphosphate + H2O <=> 2,5-Diaminopyrimidine nucleoside triphosphate + Formate (R05046, EC 3.5.4.16). Catalysed by GTP cyclohydrolase IA: ENT_30090.
3. 2,5-Diaminopyrimidine nucleoside triphosphate <=> 2,5-Diamino-6-(5'-triphosphoryl-3',4'-trihydroxy-2'-oxopentyl)-amino-4-oxopyrimidine (R05048, EC 3.5.4.16). Catalysed by GTP cyclohydrolase IA: ENT_30090.
4. 2,5-Diamino-6-(5'-triphosphoryl-3',4'-trihydroxy-2'-oxopentyl)-amino-4-oxopyrimidine <=> 7,8-Dihydroneopterin 3'-triphosphate. 7,8-Dihydroneopterin 3'-triphosphate + H2O <=> 2,5-Diamino-6-(5'-triphosphoryl-3',4'-trihydroxy-2'-oxopentyl)-amino-4-oxopyrimidine (R04639, EC 3.5.4.16). Catalysed by GTP cyclohydrolase IA: ENT_30090.
5. 7,8-Dihydroneopterin 3'-triphosphate <=> Dihydroneopterin phosphate. Reaction R04638. No gene is listed for this step.
6. Dihydroneopterin phosphate <=> 7,8-Dihydroneopterin. Reaction R04621. No gene is listed for this step.
Alternative to steps 5-6: 7,8-Dihydroneopterin 3'-triphosphate <=> 7,8-Dihydroneopterin. 7,8-Dihydroneopterin 3'-triphosphate + 3 H2O <=> 7,8-Dihydroneopterin + 3 Orthophosphate (R04620, EC 3.1.3.1). Catalysed by alkaline phosphatase: ENT_27190.
7. 7,8-Dihydroneopterin <=> 6-(Hydroxymethyl)-7,8-dihydropterin. 7,8-Dihydroneopterin <=> Glycolaldehyde + 6-(Hydroxymethyl)-7,8-dihydropterin (R03504, EC 4.1.2.25). Catalysed by 7,8-dihydroneopterin aldolase/epimerase/oxygenase: ENT_30110.
8. 6-(Hydroxymethyl)-7,8-dihydropterin <=> 6-Hydroxymethyl-7,8-dihydropterin diphosphate. ATP + 6-(Hydroxymethyl)-7,8-dihydropterin <=> AMP + 6-Hydroxymethyl-7,8-dihydropterin diphosphate (R03503, EC 2.7.6.3). Catalysed by 2-amino-4-hydroxy-6-hydroxymethyldihydropteridine diphosphokinase: ENT_30100.
9. From the product of step 7: 6-(Hydroxymethyl)-7,8-dihydropterin <=> Dihydropteroate. 6-(Hydroxymethyl)-7,8-dihydropterin + 4-Aminobenzoate <=> Dihydropteroate + H2O (R03066, EC 2.5.1.15). Catalysed by dihydropteroate synthase: ENT_30070.
10. From the product of step 8: 6-Hydroxymethyl-7,8-dihydropterin diphosphate <=> Dihydropteroate. 6-Hydroxymethyl-7,8-dihydropterin diphosphate + 4-Aminobenzoate <=> Diphosphate + Dihydropteroate (R03067, EC 2.5.1.15). Catalysed by dihydropteroate synthase: ENT_30070.
11. Dihydropteroate <=> Dihydrofolate. ATP + Dihydropteroate + L-Glutamate <=> ADP + Orthophosphate + Dihydrofolate (R02237, EC 6.3.2.12, 6.3.2.17). Catalysed by dihydrofolate synthase / folylpolyglutamate synthase: ENT_26950.
12. Dihydrofolate <=> Tetrahydrofolate. Tetrahydrofolate + NAD+ <=> Dihydrofolate + NADH + H+ (R00936, EC 1.5.1.3). Catalysed by dihydrofolate reductase: ENT_09680. Alternatively: Tetrahydrofolate + NADP+ <=> Dihydrofolate + NADPH + H+ (R00939, EC 1.5.1.3). Catalysed by dihydrofolate reductase: ENT_09680.

Reaction sequence 3:
1. 5-Phospho-alpha-D-ribose 1-diphosphate + L-Glutamine <=> 5-Phosphoribosylamine. 5-Phosphoribosylamine + Diphosphate + L-Glutamate <=> L-Glutamine + 5-Phospho-alpha-D-ribose 1-diphosphate + H2O (R01072, EC 2.4.2.14). Catalysed by amidophosphoribosyltransferase: ENT_11970.
2. 5-Phosphoribosylamine <=> 5'-Phosphoribosylglycinamide. ATP + 5-Phosphoribosylamine + Glycine <=> ADP + Orthophosphate + 5'-Phosphoribosylglycinamide (R04144, EC 6.3.4.13). Catalysed by phosphoribosylamine---glycine ligase: ENT_11930.
3. 5'-Phosphoribosylglycinamide <=> 5'-Phosphoribosyl-N-formylglycinamide. 10-Formyltetrahydrofolate + 5'-Phosphoribosylglycinamide <=> Tetrahydrofolate + 5'-Phosphoribosyl-N-formylglycinamide (R04325, EC 2.1.2.2). Catalysed by phosphoribosylglycinamide formyltransferase 1: ENT_11950.
4. 5'-Phosphoribosyl-N-formylglycinamide <=> 2-(Formamido)-N1-(5'-phosphoribosyl)acetamidine. ATP + 5'-Phosphoribosyl-N-formylglycinamide + L-Glutamine + H2O <=> ADP + Orthophosphate + 2-(Formamido)-N1-(5'-phosphoribosyl)acetamidine + L-Glutamate (R04463, EC 6.3.5.3). Catalysed by phosphoribosylformylglycinamidine synthase subunit PurS: ENT_12000; phosphoribosylformylglycinamidine synthase subunit PurQ / glutaminase: ENT_11990; phosphoribosylformylglycinamidine synthase subunit PurL: ENT_11980.
5. 2-(Formamido)-N1-(5'-phosphoribosyl)acetamidine <=> Aminoimidazole ribotide. ATP + 2-(Formamido)-N1-(5'-phosphoribosyl)acetamidine <=> ADP + Orthophosphate + Aminoimidazole ribotide (R04208, EC 6.3.3.1). Catalysed by phosphoribosylformylglycinamidine cyclo-ligase: ENT_11960.
6. Aminoimidazole ribotide <=> 5-Carboxyamino-1-(5-phospho-D-ribosyl)imidazole. ATP + Aminoimidazole ribotide + HCO3- <=> ADP + Orthophosphate + 5-Carboxyamino-1-(5-phospho-D-ribosyl)imidazole (R07404, EC 6.3.4.18). Catalysed by 5-(carboxyamino)imidazole ribonucleotide synthase: ENT_15360.
7. 5-Carboxyamino-1-(5-phospho-D-ribosyl)imidazole <=> 1-(5-Phospho-D-ribosyl)-5-amino-4-imidazolecarboxylate (R07405, EC 5.4.99.18). Catalysed by 5-(carboxyamino)imidazole ribonucleotide mutase: ENT_12030.
8. 1-(5-Phospho-D-ribosyl)-5-amino-4-imidazolecarboxylate <=> 1-(5'-Phosphoribosyl)-5-amino-4-(N-succinocarboxamide)-imidazole. ATP + 1-(5-Phospho-D-ribosyl)-5-amino-4-imidazolecarboxylate + L-Aspartate <=> ADP + Orthophosphate + 1-(5'-Phosphoribosyl)-5-amino-4-(N-succinocarboxamide)-imidazole (R04591, EC 6.3.2.6). Catalysed by phosphoribosylaminoimidazole-succinocarboxamide synthase: ENT_12010.
9. 1-(5'-Phosphoribosyl)-5-amino-4-(N-succinocarboxamide)-imidazole <=> 1-(5'-Phosphoribosyl)-5-amino-4-imidazolecarboxamide. 1-(5'-Phosphoribosyl)-5-amino-4-(N-succinocarboxamide)-imidazole <=> Fumarate + 1-(5'-Phosphoribosyl)-5-amino-4-imidazolecarboxamide (R04559, EC 4.3.2.2). Catalysed by adenylosuccinate lyase: ENT_15350.
10. 1-(5'-Phosphoribosyl)-5-amino-4-imidazolecarboxamide <=> 1-(5'-Phosphoribosyl)-5-formamido-4-imidazolecarboxamide. 10-Formyltetrahydrofolate + 1-(5'-Phosphoribosyl)-5-amino-4-imidazolecarboxamide <=> Tetrahydrofolate + 1-(5'-Phosphoribosyl)-5-formamido-4-imidazolecarboxamide (R04560, EC 2.1.2.3). Catalysed by phosphoribosylaminoimidazolecarboxamide formyltransferase / IMP cyclohydrolase: ENT_11940.
11. 1-(5'-Phosphoribosyl)-5-formamido-4-imidazolecarboxamide <=> IMP. IMP + H2O <=> 1-(5'-Phosphoribosyl)-5-formamido-4-imidazolecarboxamide (R01127, EC 3.5.4.10). Catalysed by phosphoribosylaminoimidazolecarboxamide formyltransferase / IMP cyclohydrolase: ENT_11940.

Reaction sequence 4:
1. Glycerone phosphate <=> D-Glyceraldehyde 3-phosphate. D-Glyceraldehyde 3-phosphate <=> Glycerone phosphate (R01015, EC 5.3.1.1). Catalysed by triosephosphate isomerase (TIM): ENT_13020, ENT_15760.
2. D-Glyceraldehyde 3-phosphate <=> 3-Phospho-D-glyceroyl phosphate. D-Glyceraldehyde 3-phosphate + Orthophosphate + NAD+ <=> 3-Phospho-D-glyceroyl phosphate + NADH + H+ (R01061, EC 1.2.1.12). Catalysed by glyceraldehyde 3-phosphate dehydrogenase (phosphorylating): ENT_09190, ENT_13040.
3. 3-Phospho-D-glyceroyl phosphate <=> 3-Phospho-D-glycerate. ATP + 3-Phospho-D-glycerate <=> ADP + 3-Phospho-D-glyceroyl phosphate (R01512, EC 2.7.2.3). Catalysed by phosphoglycerate kinase: ENT_13030.
4. 3-Phospho-D-glycerate <=> 2-Phospho-D-glycerate. 2-Phospho-D-glycerate <=> 3-Phospho-D-glycerate (R01518, EC 5.4.2.11). Catalysed by 2,3-bisphosphoglycerate-dependent phosphoglycerate mutase: ENT_02630.
5. 2-Phospho-D-glycerate <=> Phosphoenolpyruvate. 2-Phospho-D-glycerate <=> Phosphoenolpyruvate + H2O (R00658, EC 4.2.1.11). Catalysed by enolase 1/2/3: ENT_13010.
6. Phosphoenolpyruvate <=> Pyruvate. ATP + Pyruvate <=> ADP + Phosphoenolpyruvate (R00200, EC 2.7.1.40). Catalysed by pyruvate kinase: ENT_30730.

Reaction sequence 5:
1. UMP <=> UDP. ATP + UMP <=> ADP + UDP (R00158, EC 2.7.4.22). Catalysed by uridylate kinase: ENT_16100.
2. UDP <=> UTP. ATP + UDP <=> ADP + UTP (R00156, EC 2.7.4.6). Catalysed by nucleoside-diphosphate kinase: ENT_30610.
3. UTP <=> CTP. ATP + UTP + Ammonia <=> ADP + Orthophosphate + CTP (R00571, EC 6.3.4.2). Catalysed by CTP synthase: ENT_05720. Alternatively: ATP + UTP + L-Glutamine + H2O <=> ADP + Orthophosphate + CTP + L-Glutamate (R00573, EC 6.3.4.2). Catalysed by CTP synthase: ENT_05720.
4. CTP <=> CDP. ATP + CDP <=> ADP + CTP (R00570, EC 2.7.4.6). Catalysed by nucleoside-diphosphate kinase: ENT_30610.

Reaction sequence 6:
1. beta-D-Glucose 6-phosphate <=> D-Glucono-1,5-lactone 6-phosphate. beta-D-Glucose 6-phosphate + NADP+ <=> D-Glucono-1,5-lactone 6-phosphate + NADPH + H+ (R02736, EC 1.1.1.363, 1.1.1.49). Catalysed by glucose-6-phosphate 1-dehydrogenase: ENT_20830. Alternatively: beta-D-Glucose 6-phosphate + NAD+ <=> D-Glucono-1,5-lactone 6-phosphate + NADH + H+ (R10907, EC 1.1.1.363). Catalysed by glucose-6-phosphate 1-dehydrogenase: ENT_20830.
2. D-Glucono-1,5-lactone 6-phosphate <=> 6-Phospho-D-gluconate. D-Glucono-1,5-lactone 6-phosphate + H2O <=> 6-Phospho-D-gluconate (R02035, EC 3.1.1.31). Catalysed by 6-phosphogluconolactonase: ENT_12660.
3. 6-Phospho-D-gluconate <=> D-Ribulose 5-phosphate. 6-Phospho-D-gluconate + NADP+ <=> D-Ribulose 5-phosphate + CO2 + NADPH + H+ (R01528, EC 1.1.1.44). Catalysed by 6-phosphogluconate dehydrogenase: ENT_28850, ENT_30760. Alternatively: 6-Phospho-D-gluconate + NAD+ <=> D-Ribulose 5-phosphate + CO2 + NADH + H+ (R10221, EC 1.1.1.343). Catalysed by 6-phosphogluconate dehydrogenase: ENT_28850, ENT_30760.

Reaction sequence 7:
1. Ascorbate <=> L-Ascorbate 6-phosphate. Protein N(pi)-phospho-L-histidine + Ascorbate <=> Protein histidine + L-Ascorbate 6-phosphate (R07671, EC 2.7.1.194). Catalysed by ascorbate PTS system EIIA or EIIAB component: ENT_05500; ascorbate PTS system EIIB component: ENT_05520, ENT_27120; ascorbate PTS system EIIC component: ENT_05510, ENT_27110.
2. L-Ascorbate 6-phosphate <=> 3-Dehydro-L-gulonate 6-phosphate. L-Ascorbate 6-phosphate + H2O <=> 3-Dehydro-L-gulonate 6-phosphate (R07677, EC 3.1.1.-). Catalysed by L-ascorbate 6-phosphate lactonase: ENT_05490.
3. 3-Dehydro-L-gulonate 6-phosphate <=> L-Xylulose 5-phosphate. 3-Dehydro-L-gulonate 6-phosphate + H+ <=> L-Xylulose 5-phosphate + CO2 (R07125, EC 4.1.1.85). Catalysed by 3-dehydro-L-gulonate-6-phosphate decarboxylase: ENT_05530.
4. L-Xylulose 5-phosphate <=> L-Ribulose 5-phosphate. L-Ribulose 5-phosphate <=> L-Xylulose 5-phosphate (R03244, EC 5.1.3.22). Catalysed by L-ribulose-5-phosphate 3-epimerase: ENT_05540.
5. L-Ribulose 5-phosphate <=> D-Xylulose 5-phosphate (R05850, EC 5.1.3.4). Catalysed by L-ribulose-5-phosphate 4-epimerase: ENT_05550.

Reaction sequence 8:
1. Tetrahydrofolate <=> 5,10-Methylenetetrahydrofolate. 5,10-Methylenetetrahydrofolate + Glycine + H2O <=> Tetrahydrofolate + L-Serine (R00945, EC 2.1.2.1). Catalysed by glycine hydroxymethyltransferase: ENT_17290.
2. 5,10-Methylenetetrahydrofolate <=> 5,10-Methenyltetrahydrofolate. 5,10-Methylenetetrahydrofolate + NADP+ <=> 5,10-Methenyltetrahydrofolate + NADPH (R01220, EC 1.5.1.5). Catalysed by methylenetetrahydrofolate dehydrogenase (NADP+) / methenyltetrahydrofolate cyclohydrolase: ENT_21110.
3. 5,10-Methenyltetrahydrofolate <=> 10-Formyltetrahydrofolate. 5,10-Methenyltetrahydrofolate + H2O <=> 10-Formyltetrahydrofolate + H+ (R01655, EC 3.5.4.9). Catalysed by methylenetetrahydrofolate dehydrogenase (NADP+) / methenyltetrahydrofolate cyclohydrolase: ENT_21110.
4. 10-Formyltetrahydrofolate <=> Tetrahydrofolate. Tetrahydrofolate + Formate + ATP <=> ADP + Orthophosphate + 10-Formyltetrahydrofolate (R00943, EC 6.3.4.3). Catalysed by formate--tetrahydrofolate ligase: ENT_11330.

Reaction sequence 9:
1. Pantothenate <=> D-4'-Phosphopantothenate. ATP + Pantothenate <=> ADP + D-4'-Phosphopantothenate (R03018, EC 2.7.1.33). Catalysed by type I pantothenate kinase: ENT_02410.
2. D-4'-Phosphopantothenate <=> (R)-4'-Phosphopantothenoyl-L-cysteine. CTP + D-4'-Phosphopantothenate + L-Cysteine <=> CMP + Diphosphate + (R)-4'-Phosphopantothenoyl-L-cysteine (R04231, EC 6.3.2.5). Catalysed by phosphopantothenate---cysteine ligase (CTP): ENT_18260.
3. (R)-4'-Phosphopantothenoyl-L-cysteine <=> Pantetheine 4'-phosphate. (R)-4'-Phosphopantothenoyl-L-cysteine <=> Pantetheine 4'-phosphate + CO2 (R03269, EC 4.1.1.36). Catalysed by phosphopantothenoylcysteine decarboxylase: ENT_18270.
4. Pantetheine 4'-phosphate <=> Dephospho-CoA. ATP + Pantetheine 4'-phosphate <=> Diphosphate + Dephospho-CoA (R03035, EC 2.7.7.3). Catalysed by pantetheine-phosphate adenylyltransferase: ENT_16650.
5. Dephospho-CoA <=> CoA. ATP + Dephospho-CoA <=> ADP + CoA (R00130, EC 2.7.1.24). Catalysed by dephospho-CoA kinase: ENT_22110.

Reaction sequence 10 (genes listed for only part of it):
1. Acetyl-CoA <=> Malonyl-CoA. ATP + Acetyl-CoA + HCO3- <=> ADP + Orthophosphate + Malonyl-CoA (R00742, EC 6.4.1.2). Catalysed by acetyl-CoA carboxylase, biotin carboxylase subunit: ENT_19900; acetyl-CoA carboxylase carboxyl transferase subunit alpha: ENT_19880; acetyl-CoA carboxylase carboxyl transferase subunit beta: ENT_19890; acetyl-CoA carboxylase biotin carboxyl carrier protein: ENT_19920.
2. Malonyl-CoA <=> Malonyl-[acyl-carrier protein]. Malonyl-CoA + Acyl-carrier protein <=> CoA + Malonyl-[acyl-carrier protein] (R01626, EC 2.3.1.39). Catalysed by [acyl-carrier-protein] S-malonyltransferase: ENT_19950.
3. From the substrate of step 1: Acetyl-CoA <=> Acetyl-[acyl-carrier protein]. Reaction R01624. No gene is listed for this step.
4. Acetyl-[acyl-carrier protein] + Malonyl-[acyl-carrier protein] <=> Acetoacetyl-[acp]. Reaction R04355 (ENT_19930, ENT_26480), as in step 1 of reaction sequence 1.
Alternative to steps 3-4: Acetyl-CoA + Malonyl-[acyl-carrier protein] <=> Acetoacetyl-[acp]. Acetyl-CoA + Malonyl-[acyl-carrier protein] <=> Acetoacetyl-[acp] + CoA + CO2 (R10707, EC 2.3.1.180). Catalysed by 3-oxoacyl-[acyl-carrier-protein] synthase III: ENT_19990.

Reaction sequence 11:
1. Pyruvate + Thiamin diphosphate => 2-(alpha-Hydroxyethyl)thiamine diphosphate. Pyruvate + Thiamin diphosphate <=> 2-(alpha-Hydroxyethyl)thiamine diphosphate + CO2 (R00014, EC 1.2.4.1). Catalysed by pyruvate dehydrogenase E1 component subunit beta: ENT_07970.
2. 2-(alpha-Hydroxyethyl)thiamine diphosphate + Enzyme N6-(lipoyl)lysine <=> [Dihydrolipoyllysine-residue acetyltransferase] S-acetyldihydrolipoyllysine + Thiamin diphosphate (R03270, EC 1.2.4.1). Catalysed by pyruvate dehydrogenase E1 component subunit beta: ENT_07970.
3. [Dihydrolipoyllysine-residue acetyltransferase] S-acetyldihydrolipoyllysine => Acetyl-CoA + Enzyme N6-(dihydrolipoyl)lysine. Acetyl-CoA + Enzyme N6-(dihydrolipoyl)lysine <=> CoA + [Dihydrolipoyllysine-residue acetyltransferase] S-acetyldihydrolipoyllysine (R02569, EC 2.3.1.12). Catalysed by pyruvate dehydrogenase E2 component (dihydrolipoyllysine-residue acetyltransferase): ENT_07980.
Alternative to steps 1-3: Pyruvate <=> Acetyl-CoA. Pyruvate + CoA + NAD+ <=> Acetyl-CoA + CO2 + NADH + H+ (R00209, EC 1.2.1.104). Catalysed by pyruvate dehydrogenase E1 component subunit beta: ENT_07970; dihydrolipoyl dehydrogenase: ENT_07990, ENT_10650; pyruvate dehydrogenase E2 component (dihydrolipoyllysine-residue acetyltransferase): ENT_07980. Alternatively: 2 Reduced ferredoxin + Acetyl-CoA + CO2 + 2 H+ <=> 2 Oxidized ferredoxin + Pyruvate + CoA (R01196, EC 1.2.7.1). Catalysed by pyruvate-ferredoxin/flavodoxin oxidoreductase: ENT_14450, ENT_17360. Alternatively: Pyruvate + CoA + Oxidized flavodoxin <=> Acetyl-CoA + CO2 + Reduced flavodoxin (R10866, EC 1.2.8.1). Catalysed by pyruvate-ferredoxin/flavodoxin oxidoreductase: ENT_14450, ENT_17360.
4. Enzyme N6-(dihydrolipoyl)lysine <=> Enzyme N6-(lipoyl)lysine. Enzyme N6-(dihydrolipoyl)lysine + NAD+ <=> Enzyme N6-(lipoyl)lysine + NADH + H+ (R07618, EC 1.8.1.4). Catalysed by dihydrolipoyl dehydrogenase: ENT_07990, ENT_10650.

Reaction sequence 12:
1. 5-(2-Hydroxyethyl)-4-methylthiazole <=> 4-Methyl-5-(2-phosphooxyethyl)thiazole. ATP + 5-(2-Hydroxyethyl)-4-methylthiazole <=> ADP + 4-Methyl-5-(2-phosphooxyethyl)thiazole (R04448, EC 2.7.1.50). Catalysed by hydroxyethylthiazole kinase: ENT_19420.
2. New starting compound: 4-Amino-5-hydroxymethyl-2-methylpyrimidine <=> 4-Amino-2-methyl-5-(phosphooxymethyl)pyrimidine. ATP + 4-Amino-5-hydroxymethyl-2-methylpyrimidine <=> ADP + 4-Amino-2-methyl-5-(phosphooxymethyl)pyrimidine (R03471, EC 2.7.1.49). Catalysed by hydroxymethylpyrimidine/phosphomethylpyrimidine kinase: ENT_19400.
3. 4-Amino-2-methyl-5-(phosphooxymethyl)pyrimidine <=> 4-Amino-5-hydroxymethyl-2-methylpyrimidine diphosphate. ATP + 4-Amino-2-methyl-5-(phosphooxymethyl)pyrimidine <=> ADP + 4-Amino-5-hydroxymethyl-2-methylpyrimidine diphosphate (R04509, EC 2.7.4.7). Catalysed by hydroxymethylpyrimidine/phosphomethylpyrimidine kinase: ENT_19400.
4. 4-Amino-5-hydroxymethyl-2-methylpyrimidine diphosphate + 4-Methyl-5-(2-phosphooxyethyl)thiazole <=> Thiamin monophosphate. 4-Amino-5-hydroxymethyl-2-methylpyrimidine diphosphate + 4-Methyl-5-(2-phosphooxyethyl)thiazole <=> Diphosphate + Thiamin monophosphate (R03223, EC 2.5.1.3). Catalysed by thiamine-phosphate pyrophosphorylase: ENT_19410.

Reaction sequence 13:
1. Dimethylallyl diphosphate + Isopentenyl diphosphate <=> Geranyl diphosphate. Dimethylallyl diphosphate + Isopentenyl diphosphate <=> Diphosphate + Geranyl diphosphate (R01658, EC 2.5.1.1). Catalysed by geranylgeranyl diphosphate synthase, type II: ENT_21080.
2. Geranyl diphosphate + Isopentenyl diphosphate <=> trans,trans-Farnesyl diphosphate. Geranyl diphosphate + Isopentenyl diphosphate <=> Diphosphate + trans,trans-Farnesyl diphosphate (R02003, EC 2.5.1.10). Catalysed by geranylgeranyl diphosphate synthase, type II: ENT_21080.
3. trans,trans-Farnesyl diphosphate + Isopentenyl diphosphate <=> Geranylgeranyl diphosphate. trans,trans-Farnesyl diphosphate + Isopentenyl diphosphate <=> Diphosphate + Geranylgeranyl diphosphate (R02061, EC 2.5.1.29). Catalysed by geranylgeranyl diphosphate synthase, type II: ENT_21080.

Reaction sequence 14:
1. L-Glutamate <=> L-Glutamyl 5-phosphate. ATP + L-Glutamate <=> ADP + L-Glutamyl 5-phosphate (R00239, EC 2.7.2.11). Catalysed by glutamate 5-kinase: ENT_00970.
2. L-Glutamyl 5-phosphate <=> L-Glutamate 5-semialdehyde. L-Glutamate 5-semialdehyde + Orthophosphate + NADP+ <=> L-Glutamyl 5-phosphate + NADPH + H+ (R03313, EC 1.2.1.41). Catalysed by glutamate-5-semialdehyde dehydrogenase: ENT_00960.
3. L-Glutamate 5-semialdehyde <=> (S)-1-Pyrroline-5-carboxylate. L-Glutamate 5-semialdehyde <=> (S)-1-Pyrroline-5-carboxylate + H2O (R03314). Non-enzymatic.
4. (S)-1-Pyrroline-5-carboxylate <=> L-Proline. L-Proline + NADP+ <=> (S)-1-Pyrroline-5-carboxylate + NADPH + H+ (R01251, EC 1.5.1.2). Catalysed by pyrroline-5-carboxylate reductase: ENT_16350, ENT_21290.

Reaction sequence 15:
1. L-Serine <=> O-Acetyl-L-serine. L-Serine + Acetyl-CoA <=> O-Acetyl-L-serine + CoA (R00586, EC 2.3.1.30). Catalysed by serine O-acetyltransferase: ENT_01030.
2. O-Acetyl-L-serine + Hydrogen sulfide <=> L-Cysteine. O-Acetyl-L-serine + Hydrogen sulfide <=> L-Cysteine + Acetate (R00897, EC 2.5.1.47). Catalysed by cysteine synthase: ENT_09750, ENT_26390.

Reaction sequence 16 (genes listed for only part of it):
1. alpha-D-Glucose <=> alpha-D-Glucose 6-phosphate. ATP + alpha-D-Glucose <=> ADP + alpha-D-Glucose 6-phosphate (R01786, EC 2.7.1.2). Catalysed by glucokinase: ENT_19540.
2. alpha-D-Glucose 6-phosphate <=> D-Fructose 6-phosphate. Reaction R13199. No gene is listed for this step.
3. D-Fructose 6-phosphate <=> D-Fructose 1,6-bisphosphate. ATP + D-Fructose 6-phosphate <=> ADP + D-Fructose 1,6-bisphosphate (R00756, EC 2.7.1.11). Catalysed by 6-phosphofructokinase 1: ENT_30720.
4. D-Fructose 1,6-bisphosphate <=> Glycerone phosphate + D-Glyceraldehyde 3-phosphate (R01068, EC 4.1.2.13). Catalysed by fructose-bisphosphate aldolase, class II: ENT_05930.
5. Glycerone phosphate <=> D-Glyceraldehyde 3-phosphate. Reaction R01015 (ENT_13020, ENT_15760), as in step 1 of reaction sequence 4.
6. D-Glyceraldehyde 3-phosphate <=> 3-Phospho-D-glyceroyl phosphate. Reaction R01061 (ENT_09190, ENT_13040), as in step 2 of reaction sequence 4.
7. 3-Phospho-D-glyceroyl phosphate <=> 3-Phospho-D-glycerate. Reaction R01512 (ENT_13030), as in step 3 of reaction sequence 4.
8. 3-Phospho-D-glycerate <=> 2-Phospho-D-glycerate. Reaction R01518 (ENT_02630), as in step 4 of reaction sequence 4.
9. 2-Phospho-D-glycerate <=> Phosphoenolpyruvate. Reaction R00658 (ENT_13010), as in step 5 of reaction sequence 4.
10. Phosphoenolpyruvate <=> Pyruvate. Reaction R00200 (ENT_30730), as in step 6 of reaction sequence 4.

Reaction sequence 17:
1. ADP <=> dADP. dADP + Thioredoxin disulfide + H2O <=> Thioredoxin + ADP (R02017, EC 1.17.4.1). Catalysed by ribonucleoside-diphosphate reductase beta chain: ENT_25200.
2. dADP <=> dATP. ATP + dADP <=> ADP + dATP (R01137, EC 2.7.4.6). Catalysed by nucleoside-diphosphate kinase: ENT_30610.
3. New starting compound: GDP <=> dGDP. dGDP + Thioredoxin disulfide + H2O <=> GDP + Thioredoxin (R02019, EC 1.17.4.1). Catalysed by ribonucleoside-diphosphate reductase beta chain: ENT_25200.
4. dGDP <=> dGTP. ATP + dGDP <=> ADP + dGTP (R01857, EC 2.7.4.6). Catalysed by nucleoside-diphosphate kinase: ENT_30610.
5. New starting compound: CDP <=> dCDP. dCDP + Thioredoxin disulfide + H2O <=> Thioredoxin + CDP (R02024, EC 1.17.4.1). Catalysed by ribonucleoside-diphosphate reductase beta chain: ENT_25200.
6. dCDP <=> dCTP. ATP + dCDP <=> ADP + dCTP (R02326, EC 2.7.4.6). Catalysed by nucleoside-diphosphate kinase: ENT_30610.
7. New starting compound: UDP <=> dUDP. dUDP + Thioredoxin disulfide + H2O <=> Thioredoxin + UDP (R02018, EC 1.17.4.1). Catalysed by ribonucleoside-diphosphate reductase beta chain: ENT_25200.
8. dUDP <=> dUTP. ATP + dUDP <=> ADP + dUTP (R02331, EC 2.7.4.6). Catalysed by nucleoside-diphosphate kinase: ENT_30610.

Reaction sequence 18:
1. beta-D-Glucose 6-phosphate <=> D-Glucono-1,5-lactone 6-phosphate. Reaction R02736 (ENT_20830), as in step 1 of reaction sequence 6. Alternatively: Reaction R10907 (ENT_20830), as in step 1 of reaction sequence 6.
2. D-Glucono-1,5-lactone 6-phosphate <=> 6-Phospho-D-gluconate. Reaction R02035 (ENT_12660), as in step 2 of reaction sequence 6.
3. 6-Phospho-D-gluconate <=> D-Ribulose 5-phosphate. Reaction R01528 (ENT_28850, ENT_30760), as in step 3 of reaction sequence 6. Alternatively: Reaction R10221 (ENT_28850, ENT_30760), as in step 3 of reaction sequence 6.
4. D-Ribulose 5-phosphate <=> D-Xylulose 5-phosphate (R01529, EC 5.1.3.1). Catalysed by ribulose-phosphate 3-epimerase: ENT_28620.
5. From the product of step 3: D-Ribulose 5-phosphate <=> D-Ribose 5-phosphate. D-Ribose 5-phosphate <=> D-Ribulose 5-phosphate (R01056, EC 5.3.1.6). Catalysed by ribose 5-phosphate isomerase A: ENT_02650.

This pathway is Metabolic pathways - Enterococcus faecalis 7L76.
KEGG pathway ene01100
Class: Pathway map
